868129.3 (emmamglass/bacterialvaginosis_interactions): Arginine and proline metabolism
Organism: Prevotella bivia DSM 20514
12 reactions and 12 genes.
The model file names no subsystems; reactions are grouped by the subsystem or pathway that their identifiers have in BiGG, VMH, KEGG or MetaCyc, so a group may be only a fragment of its pathway.
Gene identifiers with a prefix, such as cro:ROD_03571, appear to be sequence matches in KEGG and can belong to other species.

reaction | equation | compartment | EC | gene rule | PMID
rxn05128_c: 4-(Glutamylamino)butanoate amidohydrolase | gamma-Glutamyl-GABA + H2O <-> GABA + L-Glutamate | cytosol | 3.5.1.94 | cro:ROD_03571 | -
rxn32253_c: L-erythro-4-Hydroxyglutamate:2-oxoglutarate aminotransferase | (2S,4R)-2-amino-4-hydroxypentanedioate + 2-Oxoglutarate <-> (2R)-2-hydroxy-4-oxopentanedioate + L-Glutamate | cytosol | 2.6.1.1, 2.6.1.23 | pmz:HMPREF0659_A6793 | -
rxn38142_c: 4-Guanidinobutanamide amidohydrolase | 4-Guanidinobutanamide + H2O -> 4-Guanidinobutanoate + NH3 | cytosol | 3.5.1.4 | lagg:B0E33_10030 or vei:Veis_0353 | -
rxn28051_c: Carbamoyl-phosphate:L-ornithine carbamoyltransferase | Ornithine + Carbamoylphosphate -> Citrulline + Phosphate + H+ | cytosol | 2.1.3.3 | csci:HDCHBGLK_00892 | -
rxn15949_c: carboxyspermidine carboxy-lyase (spermidine-forming) | (2S)-2-amino-5-[(3-aminopropyl)amino]pentanoate + H+ -> Spermidine + CO2 | cytosol | 4.1.1.-, 4.1.1.96 | pmz:HMPREF0659_A6683 | -
rxn15950_c: carboxynorspermidine carboxy-lyase (norspermidine-forming) | (2S)-2-amino-4-[(3-aminopropyl)amino]butanoate + H+ -> Bis(3-aminopropyl)amine + CO2 | cytosol | 4.1.1.-, 4.1.1.96 | pmz:HMPREF0659_A6683 | -
rxn35371_c: ARGDC | L-Arginine + H+ <-> CO2 + Agmatine | cytosol | 4.1.1.19 | pfus:ADJ77_05945 | -
rxn30602_c: AGMATINE-DEIMINASE-RXN | Agmatine + H2O -> N-Carbamoylputrescine + NH3 | cytosol | 3.5.3.12 | alq:C7Y71_002125 | -
rxn00853_c: N-Carbamoylputrescine amidohydrolase | N-Carbamoylputrescine + H2O + 2 H+ -> CO2 + NH3 + Putrescine | cytosol | 3.5.1.53 | pit:PIN17_A1639 | -
rxn00855_c: Acetyl-Coa:Putrescine N-Acetyltransferase | Putrescine + Acetyl-CoA -> N-Acetylputrescine + CoA + H+ | cytosol | 2.3.1.57 | pje:CRM71_13695 | -
rxn00471_c: L-Ornithine Ammonia-Lyase (Cyclizing; L-Proline-Forming) | Ornithine -> L-Proline + NH3 | cytosol | 4.3.1.12 | lib:E4T55_13080 | -
rxn02090_c: Creatinine iminohydrolase | Creatinine + H2O + H+ <-> N-Methylhydantoin + NH3 | cytosol | 3.5.4.1, 3.5.4.21 | nma:NMA1129 | -

Genes: alq:C7Y71_002125, pje:CRM71_13695, cro:ROD_03571, pit:PIN17_A1639, lagg:B0E33_10030, vei:Veis_0353, csci:HDCHBGLK_00892, pmz:HMPREF0659_A6793, pmz:HMPREF0659_A6683, pfus:ADJ77_05945, lib:E4T55_13080, nma:NMA1129